A KEGG organism pathway
Organism: Sphingomonas sp. FARSPH (Prokaryotes > Bacteria > Alphaproteobacteria > Sphingomonas)
Projected from a reference pathway through KEGG orthologs, so not all of it need apply to this organism.

[Genes]
  nth (DM480_02430): endonuclease III [K10773; EC 3.2.2.-, 4.2.99.18]
  DM480_06070: uracil-DNA glycosylase [K03648; EC 3.2.2.27]
  DM480_04190: A/G-specific adenine glycosylase [K03575; EC 3.2.2.31]
  DM480_09550: DNA-3-methyladenine glycosylase [K03652; EC 3.2.2.21]
  DM480_01555: DNA-formamidopyrimidine glycosylase [K10563; EC 3.2.2.23, 4.2.99.18]
  DM480_11280: DNA-3-methyladenine glycosylase 2 family protein [K01247; EC 3.2.2.21]
  DM480_04235: uracil-DNA glycosylase [K21929; EC 3.2.2.27]
  DM480_07800: uracil-DNA glycosylase [K21929; EC 3.2.2.27]
  DM480_15040: uracil-DNA glycosylase [K21929; EC 3.2.2.27]
  DM480_06795: exodeoxyribonuclease III [K01142; EC 3.1.11.2]
  xth (DM480_10185): exodeoxyribonuclease III [K01142; EC 3.1.11.2]
  DM480_06945: DNA polymerase I [K02335; EC 2.7.7.7]
  recJ (DM480_12195): single-stranded-DNA-specific exonuclease RecJ [K07462; EC 3.1.-.-]
  DM480_02825: DNA ligase (NAD(+)) LigA [K01972; EC 6.5.1.2]

This pathway is Base excision repair - Sphingomonas sp. FARSPH.
KEGG pathway sphf03410
Class: Genetic Information Processing > Replication and repair
